A2M03 (sirno/niche_expansion_data): Purine and Pyrimidine Biosynthesis
Organism: an organism or community that the file does not name
22 reactions and 20 genes.
The model file names no subsystems; reactions are grouped by the subsystem or pathway that their identifiers have in BiGG, VMH, KEGG or MetaCyc, so a group may be only a fragment of its pathway.

1. Adenylosuccinate synthase, EC 6.3.4.4
   L-Aspartate + GTP + IMP => N6-(1,2-Dicarboxyethyl)-AMP + GDP + 2 H+ + Phosphate  (cytosol)
   Genes: SEED_fig_6666666_304714_peg_4217

2. Adenylsuccinate lyase, EC 4.3.2.2
   N6-(1,2-Dicarboxyethyl)-AMP <=> AMP + Fumarate  (cytosol)
   Genes: SEED_fig_6666666_304714_peg_98

3. Adenylosuccinate lyase, EC 4.3.2.2
   (S)-2-[5-Amino-1-(5-phospho-D-ribosyl)imidazole-4-carboxamido]succinate <=> 5-Amino-1-(5-Phospho-D-ribosyl)imidazole-4-carboxamide + Fumarate  (cytosol)
   Genes: SEED_fig_6666666_304714_peg_98

4. Phosphoribosylaminoimidazolecarboxamide formyltransferase, EC 2.1.2.3
   10-Formyltetrahydrofolate + 5-Amino-1-(5-Phospho-D-ribosyl)imidazole-4-carboxamide <=> 5-Formamido-1-(5-phospho-D-ribosyl)imidazole-4-carboxamide + 5,6,7,8-Tetrahydrofolate  (cytosol)
   Genes: SEED_fig_6666666_304714_peg_3732

5. IMP cyclohydrolase, EC 3.5.4.10
   H2O + IMP <=> 5-Formamido-1-(5-phospho-D-ribosyl)imidazole-4-carboxamide  (cytosol)
   Genes: SEED_fig_6666666_304714_peg_3732

6. Phosphoribosylglycinamide formyltransferase, EC 2.1.2.2
   10-Formyltetrahydrofolate + N1-(5-Phospho-D-ribosyl)glycinamide <=> N2-Formyl-N1-(5-phospho-D-ribosyl)glycinamide + H+ + 5,6,7,8-Tetrahydrofolate  (cytosol)
   Genes: SEED_fig_6666666_304714_peg_3296

7. Phosphoribosylformylglycinamidine synthase, EC 6.3.5.3
   ATP + N2-Formyl-N1-(5-phospho-D-ribosyl)glycinamide + L-Glutamine + H2O => ADP + 2-(Formamido)-N1-(5-phospho-D-ribosyl)acetamidine + L-Glutamate + H+ + Phosphate  (cytosol)
   Genes: SEED_fig_6666666_304714_peg_146

8. Phosphoribosylaminoimidazole synthase, EC 6.3.3.1
   ATP + 2-(Formamido)-N1-(5-phospho-D-ribosyl)acetamidine => ADP + 5-amino-1-(5-phospho-D-ribosyl)imidazole + 2 H+ + Phosphate  (cytosol)
   Genes: SEED_fig_6666666_304714_peg_1057 or SEED_fig_6666666_304714_peg_3149

9. Aspartate carbamoyltransferase, EC 2.1.3.2
   L-Aspartate + Carbamoyl phosphate => N-Carbamoyl-L-aspartate + H+ + Phosphate  (cytosol)
   Genes: SEED_fig_6666666_304714_peg_594

10. Dihydroorotase, EC 3.5.2.3
   (S)-Dihydroorotate + H2O <=> N-Carbamoyl-L-aspartate + H+  (cytosol)
   Genes: SEED_fig_6666666_304714_peg_2259 or SEED_fig_6666666_304714_peg_3593

11. CTP synthase (glutamine), EC 6.3.4.2
   ATP + L-Glutamine + H2O + UTP => ADP + CTP + L-Glutamate + 2 H+ + Phosphate  (cytosol)
   Genes: SEED_fig_6666666_304714_peg_543

12. Dihydoorotic acid dehydrogenase (quinone8)
   (S)-Dihydroorotate + Ubiquinone-8 => Orotate + Ubiquinol-8  (cytosol)
   Genes: SEED_fig_6666666_304714_peg_1115

13. Orotate phosphoribosyltransferase, EC 2.4.2.10
   Orotidine 5'-phosphate + Diphosphate <=> Orotate + 5-Phospho-alpha-D-ribose 1-diphosphate  (cytosol)
   Genes: SEED_fig_6666666_304714_peg_2604

14. Glutamine phosphoribosyldiphosphate amidotransferase, EC 2.4.2.14
   L-Glutamine + H2O + 5-Phospho-alpha-D-ribose 1-diphosphate => L-Glutamate + Diphosphate + 5-Phospho-beta-D-ribosylamine  (cytosol)
   Genes: SEED_fig_6666666_304714_peg_3300

15. Phosphoribosylglycinamide synthase, EC 6.3.4.13
   ATP + Glycine + 5-Phospho-beta-D-ribosylamine <=> ADP + N1-(5-Phospho-D-ribosyl)glycinamide + H+ + Phosphate  (cytosol)
   Genes: SEED_fig_6666666_304714_peg_3149

16. Dihydroorotic acid (menaquinone-8)
   (S)-Dihydroorotate + Menaquinone 8 => Menaquinol 8 + Orotate  (cytosol)
   Genes: SEED_fig_6666666_304714_peg_1115

17. Dihydoorotic acid dehydrogenase  irreversible, EC 1.3.99.11
   (S)-Dihydroorotate + O2 => Hydrogen peroxide + Orotate  (cytosol)
   Genes: SEED_fig_6666666_304714_peg_1115

18. IMP dehydrogenase, EC 1.1.1.205
   H2O + IMP + NAD+ => H+ + NADH + Xanthosine 5'-phosphate  (cytosol)
   Genes: SEED_fig_6666666_304714_peg_1124 or SEED_fig_6666666_304714_peg_4378

19. GMP synthase, EC 6.3.5.2
   ATP + L-Glutamine + H2O + Xanthosine 5'-phosphate => AMP + L-Glutamate + GMP + 2 H+ + Diphosphate  (cytosol)
   Genes: SEED_fig_6666666_304714_peg_530

20. Guanylate kinase  GMPdATP, EC 2.7.4.8
   DATP + GMP <=> DADP + GDP  (cytosol)
   Genes: SEED_fig_6666666_304714_peg_2976

21. Orotidine-5'-phosphate decarboxylase, EC 4.1.1.23
   H+ + Orotidine 5'-phosphate => CO2 + UMP  (cytosol)
   Genes: SEED_fig_6666666_304714_peg_1062

22. Phosphoribosylaminoimidazolesuccinocarboxamide synthase, EC 6.3.2.6
   5-amino-1-(5-phospho-D-ribosyl)imidazole-4-carboxylate + L-Aspartate + ATP => (S)-2-[5-Amino-1-(5-phospho-D-ribosyl)imidazole-4-carboxamido]succinate + ADP + H+ + Phosphate  (cytosol)
   Genes: SEED_fig_6666666_304714_peg_4376

Genes: SEED_fig_6666666_304714_peg_98, SEED_fig_6666666_304714_peg_4217, SEED_fig_6666666_304714_peg_3732, SEED_fig_6666666_304714_peg_594, SEED_fig_6666666_304714_peg_543, SEED_fig_6666666_304714_peg_1115, SEED_fig_6666666_304714_peg_2259, SEED_fig_6666666_304714_peg_3593, SEED_fig_6666666_304714_peg_3296, SEED_fig_6666666_304714_peg_2976, SEED_fig_6666666_304714_peg_3300, SEED_fig_6666666_304714_peg_530, SEED_fig_6666666_304714_peg_1124, SEED_fig_6666666_304714_peg_4378, SEED_fig_6666666_304714_peg_1062, SEED_fig_6666666_304714_peg_2604, SEED_fig_6666666_304714_peg_3149, SEED_fig_6666666_304714_peg_1057, SEED_fig_6666666_304714_peg_4376, SEED_fig_6666666_304714_peg_146